Propanoate metabolism in Shigella sonnei (strain Ss046)
Subsystem of Path2Models BMID000000140468, a genome-scale metabolic model of Shigella sonnei (strain Ss046). It holds 21 reactions and 36 genes.
The model assigns no subsystems; reactions are grouped by the KEGG pathway of their KEGG reaction, so a group may be only a fragment of its pathway. Arrows are two-way because the pipeline did not curate directions.

- H2O + acryloyl-CoA(4-) <=> 3-hydroxypropanoyl-CoA(4-) in the intracellular. 3-Hydroxypropionyl-CoA hydro-lyase (EC 4.2.1.116, 4.2.1.17), encoded by SSON_2397 or SSON_4019. KEGG R03045.
- 3-oxopropanoate + L-glutamate <=> beta-alanine zwitterion + 2-oxoglutarate in the intracellular. beta-alanine:2-oxoglutarate aminotransferase (EC 2.6.1.19, 2.6.1.55), encoded by SSON_2806 or MetaCyc_GJJF_2801_MONOMER. KEGG R00908.
- 3-oxopropanoate + L-alanine zwitterion <=> beta-alanine zwitterion + pyruvate in the intracellular. L-Alanine:3-oxopropanoate aminotransferase (EC 2.6.1.18), encoded by SSON_2806. KEGG R00907.
- methylglyoxal + phosphate <=> glycerone phosphate in the intracellular. glycerone-phosphate phosphate-lyase (methylglyoxal-forming) (EC 4.2.3.3), encoded by SSON_0967 or MetaCyc_GJJF_964_MONOMER. KEGG R01016.
- H(+) + NADH(2-) + (S)-lactaldehyde <=> propane-1,2-diol + NAD(+) in the intracellular. Propane-1,2-diol:NAD+ oxidoreductase (EC 1.1.1.77), encoded by SSON_2956. KEGG R02257.
- H2O + propanal <=> propane-1,2-diol in the intracellular. propane-1,2-diol hydro-lyase (EC 4.2.1.28), encoded by SSON_2060 or SSON_2061 or SSON_2062. KEGG R02376.
- H(+) + NADH(2-) + propanal <=> propan-1-ol + NAD(+) in the intracellular. Propane-1,3-diol:NAD+ 1-oxidoreductase (EC 1.1.1.1, 1.1.1.202), encoded by SSON_2072 or MetaCyc_GJJF_334_MONOMER or MetaCyc_GJJF_1935_MONOMER. KEGG R02377.
- H(+) + NADH(2-) + propionyl-CoA(4-) <=> CoA + NAD(+) + propanal in the intracellular. propanal:NAD+ oxidoreductase (CoA-acylating) (EC 1.2.1.10, 1.2.1.27), encoded by SSON_2071. KEGG R09097.
- H(+) + malonyl-CoA(5-) + ADP + phosphate <=> acetyl-CoA(4-) + ATP + bicarbonate in the intracellular. Acetyl-CoA:carbon-dioxide ligase (ADP-forming) (EC 6.4.1.2), encoded by SSON_0197 or SSON_2374 or SSON_3396 or SSON_3397. KEGG R00742.
- CoA + acetoacetyl-CoA(4-) <=> 2 acetyl-CoA(4-) in the intracellular. Acetyl-CoA:acetyl-CoA C-acetyltransferase (EC 2.3.1.16, 2.3.1.9), encoded by SSON_2283 or SSON_3004. KEGG R00238.
- acetoacetate + acetyl-CoA(4-) <=> acetoacetyl-CoA(4-) + acetate in the intracellular. Acetoacetyl-CoA:acetate CoA-transferase (EC 2.8.3.8), encoded by SSON_2280 or SSON_2281. KEGG R01359.
- ATP + propionate <=> propanoyl phosphate + ADP in the intracellular. ATP:propanoate phosphotransferase (EC 2.7.2.1, 2.7.2.15), encoded by SSON_3272 or SSON_2353 or MetaCyc_GJJF_3267_MONOMER. KEGG R01353.
- CoA + propanoyl phosphate <=> propionyl-CoA(4-) + phosphate in the intracellular. propanoyl-CoA:phosphate propanoyltransferase (EC 2.3.1.8, 2.3.1.n10), encoded by SSON_2354 or SSON_2067. KEGG R00921.
- formate + propionyl-CoA(4-) <=> CoA + 2-oxobutanoate in the intracellular. propanoyl-CoA:formate C-propanoyltransferase (EC 2.3.1.54), encoded by SSON_0805 or SSON_0904 or SSON_3271. KEGG R06987.
- H(+) + (S)-methylmalonyl-CoA(5-) <=> CO(2) + propionyl-CoA(4-) in the intracellular. (S)-methylmalonyl-CoA carboxy-lyase (propanoyl-CoA-forming) (EC 4.1.1.41), encoded by SSON_3070. KEGG R00923.
- H(+) + AMP + propionyl-CoA(4-) <=> CoA + propanoyl-AMP(1-) in the intracellular. Propionyladenylate:CoA propionyltransferase (EC 6.2.1.1, 6.2.1.17), encoded by SSON_4250. KEGG R00926.
- H(+) + ATP + propionate <=> diphosphate(3-) + propanoyl-AMP(1-) in the intracellular. ATP:propanoate adenylyltransferase (EC 2.8.3.1, 6.2.1.1, 6.2.1.17), encoded by SSON_4250. KEGG R01354.
- (2S,3R)-3-hydroxybutane-1,2,3-tricarboxylate <=> (Z)-but-2-ene-1,2,3-tricarboxylate + H2O in the intracellular. (2S,3R)-3-Hydroxybutane-1,2,3-tricarboxylate hydro-lyase (EC 4.2.1.99), encoded by SSON_0126. KEGG R04425.
- ADP + phosphate + succinyl-CoA(5-) <=> CoA + succinate(2-) + ATP in the intracellular. Succinate:CoA ligase (ADP-forming) (EC 6.2.1.4, 6.2.1.5), encoded by SSON_0679 or SSON_0680. KEGG R00405.
- H(+) + CoA + succinate(2-) + GTP <=> GDP(2-) + phosphate + succinyl-CoA(5-) in the intracellular. Succinate:CoA ligase (GDP-forming) (EC 6.2.1.4), encoded by SSON_0679 or SSON_0680. KEGG R00432.
- succinyl-CoA(5-) <=> (R)-methylmalonyl-CoA(5-) in the intracellular. (R)-Methylmalonyl-CoA CoA-carbonylmutase (EC 5.4.99.2), encoded by SSON_3068. KEGG R00833.

Genes: SSON_0679, SSON_0680, SSON_2283, SSON_3004, SSON_3068, SSON_2397, SSON_4019, SSON_2806, MetaCyc_GJJF_2801_MONOMER, SSON_2060, SSON_2061, SSON_2062, SSON_2072, MetaCyc_GJJF_334_MONOMER, MetaCyc_GJJF_1935_MONOMER, SSON_2071, SSON_0967, MetaCyc_GJJF_964_MONOMER, SSON_2956, SSON_0197, SSON_2374, SSON_3396, SSON_3397, SSON_2354, SSON_2067, SSON_0805, SSON_0904, SSON_3271, SSON_3272, SSON_2353, MetaCyc_GJJF_3267_MONOMER, SSON_0126, SSON_3070, SSON_4250, SSON_2280, SSON_2281